One subsystem of bsubtilis (hollowjellyfish0405/GEM-Analysis-gapseq-AlphaGEM-Zebrafish), a genome-scale metabolic model of an organism or community that the file does not name: 3 reactions and 3 genes.

1. Chorismate hydroxymutase, EC 5.4.4.2
   Chorismate <-> Isochorismate  (cytosol)
   Genes: sp_P45744_P45744

2. Isochorismate pyruvate-hydrolase, EC 3.3.2.1
   H2O + Isochorismate -> Pyruvate + 2,3-Dihydroxy-2,3-dihydrobenzoate  (cytosol)
   Genes: sp_P45743_P45743

3. 2,3-dihydro-2,3-dihydroxybenzoate:NAD+ oxidoreductase, EC 1.3.1.28, 1.1.1.109
   NAD + 2,3-Dihydroxy-2,3-dihydrobenzoate <-> H+ + NADH + 2,3-Dihydroxybenzoate  (cytosol)
   Genes: sp_P39071_P39071

Subsystem: 2,3-dihydroxybenzoate biosynthesis